I49 (AGStecher/OMM12-Resource): TCA cycle V (2-oxoglutarate synthase)
Organism: Limosilactobacillus reuteri
8 reactions and 1 gene.

1. Isocitrate:NADP+ oxidoreductase (decarboxylating), EC 1.1.1.42
   NADP + Isocitrate → CO2 + 2-Oxoglutarate + NADPH  (cytosol)

2. (S)-malate hydro-lyase (fumarate-forming), EC 4.2.1.2
   L-Malate ⇌ H2O + Fumarate  (cytosol)
   Genes: QQR14205_1

3. Isocitrate:NADP+ oxidoreductase (decarboxylating), EC 1.1.1.42
   NADP + Isocitrate ⇌ H+ + NADPH + Oxalosuccinate  (cytosol)

4. oxalosuccinate carboxy-lyase (2-oxoglutarate-forming), EC 1.1.1.42
   H+ + Oxalosuccinate → CO2 + 2-Oxoglutarate  (cytosol)

5. Isocitrate:NADP+ oxidoreductase, EC 1.1.1.42
   NADP + D-threo-Isocitric acid ⇌ H+ + NADPH + Oxalosuccinate  (cytosol)

6. Isocitrate:NADP+ oxidoreductase, EC 1.1.1.42
   NADP + D-erythro-Isocitric acid ⇌ H+ + NADPH + Oxalosuccinate  (cytosol)

7. Isocitrate:NADP+ oxidoreductase (decarboxylating), EC 1.1.1.42
   NADP + D-threo-Isocitric acid → CO2 + 2-Oxoglutarate + NADPH  (cytosol)

8. Isocitrate:NADP+ oxidoreductase (decarboxylating), EC 1.1.1.42
   NADP + D-erythro-Isocitric acid → CO2 + 2-Oxoglutarate + NADPH  (cytosol)